One subsystem of CHCC4895 (Chrats-Melkonian/mi_cheese), a genome-scale metabolic model of an organism or community that the file does not name: 32 reactions and 20 genes.
The model file names no subsystems; reactions are grouped by the subsystem or pathway that their identifiers have in BiGG, VMH, KEGG or MetaCyc, so a group may be only a fragment of its pathway.

1. Acetaldehyde reversible transport
   Acetaldehyde [extracellular space] <-> Acetaldehyde [cytosol]
   Genes: none (spontaneous)

2. N-acetyl-D-mannosamine transport via PTS
   Phosphoenolpyruvate [cytosol] + N-Acetyl-D-mannosamine [extracellular space] -> N-Acetyl-D-mannosamine 6-phosphate [cytosol] + Pyruvate [cytosol]
   Genes: CHCC4895_ID_34_7 and CHCC4895_ID_34_8 and CHCC4895_ID_34_9

3. Alanine-Sodium symporter
   L-Alanine [extracellular space] + Sodium [extracellular space] -> L-Alanine [cytosol] + Sodium [cytosol]
   Genes: CHCC4895_ID_37_68

4. D arabinose reversible transport
   D Arabinose [extracellular space] <-> D Arabinose [cytosol]

5. L arganine reversible transport via proton symport
   L-Arginine [extracellular space] + H+ [extracellular space] -> L-Arginine [cytosol] + H+ [cytosol]
   Genes: CHCC4895_ID_11_93 or CHCC4895_ID_7_25

6. Benzoate transport (diffusion)
   Benzoate [extracellular space] <-> Benzoate [cytosol]
   Genes: none (spontaneous)

7. CO2 transporter via diffusion
   CO2 [extracellular space] <-> CO2 [cytosol]
   Genes: none (spontaneous)

8. Deoxyribose transport via ABC system
   ATP [cytosol] + H2O [cytosol] + Deoxyribose [extracellular space] -> ADP [cytosol] + H+ [cytosol] + Phosphate [cytosol] + Deoxyribose [cytosol]
   Genes: CHCC4895_ID_36_10 and CHCC4895_ID_8_69

9. Fructose transport via PEP:Pyr PTS (f6p generating)
   Phosphoenolpyruvate [cytosol] + D-Fructose [extracellular space] -> D-Fructose 6-phosphate [cytosol] + Pyruvate [cytosol]
   Genes: CHCC4895_ID_34_7 and CHCC4895_ID_34_8 and CHCC4895_ID_34_9

10. Glycolate transport via proton symport, reversible
   Glycolate [extracellular space] + H+ [extracellular space] <-> Glycolate [cytosol] + H+ [cytosol]

11. Glycerol transport via channel
   Glycerol [cytosol] <-> Glycerol [extracellular space]
   Genes: CHCC4895_ID_5_147

12. Glycine reversible transport via proton symport
   Glycine [extracellular space] + H+ [extracellular space] <-> Glycine [cytosol] + H+ [cytosol]
   Genes: CHCC4895_ID_3_122

13. Guanine reversible transport via proton symport
   Guanine [extracellular space] + H+ [extracellular space] -> Guanine [cytosol] + H+ [cytosol]
   Genes: CHCC4895_ID_34_12

14. H2O transport via diffusion
   H2O [extracellular space] <-> H2O [cytosol]
   Genes: none (spontaneous)

15. H2St
   Hydrogen sulfide [extracellular space] <-> Hydrogen sulfide [cytosol]
   Genes: none (spontaneous)

16. Hypoxanthine reversible transport via proton symport
   H+ [extracellular space] + Hypoxanthine [extracellular space] -> H+ [cytosol] + Hypoxanthine [cytosol]
   Genes: CHCC4895_ID_34_12

17. Potassium reversible transport  via proton symport
   H+ [extracellular space] + Potassium [extracellular space] -> H+ [cytosol] + Potassium [cytosol]
   Genes: CHCC4895_ID_26_13 or CHCC4895_ID_26_14 or CHCC4895_ID_26_58

18. Lactose transport via proton symport
   H+ [extracellular space] + Lactose [extracellular space] <-> H+ [cytosol] + Lactose [cytosol]

19. Melibiose transport in via symport
   H+ [extracellular space] + Melibiose [extracellular space] -> H+ [cytosol] + Melibiose [cytosol]
   Genes: CHCC4895_ID_1_15

20. Nicotinic acid transport
   Nicotinate [extracellular space] -> Nicotinate [cytosol]

21. Sodium proton antiporter  HNA is 11
   Sodium [cytosol] + H+ [extracellular space] -> H+ [cytosol] + Sodium [extracellular space]
   Genes: CHCC4895_ID_5_123

22. Sodium proton antiporter (H:NA is 1.5)
   2 Sodium [cytosol] + 3 H+ [extracellular space] -> 3 H+ [cytosol] + 2 Sodium [extracellular space]
   Genes: CHCC4895_ID_5_123

23. Nicotinamide acid uptake
   Nicotinamide [extracellular space] -> Nicotinamide [cytosol]

24. Ammonia reversible transport
   Ammonium [extracellular space] <-> Ammonium [cytosol]
   Genes: CHCC4895_ID_3_109 (can also be spontaneous)

25. Nmntp
   H+ [extracellular space] + NMN [extracellular space] -> H+ [cytosol] + NMN [cytosol]

26. O2 transport  diffusion
   O2 [extracellular space] <-> O2 [cytosol]
   Genes: none (spontaneous)

27. Pantothenate reversible transport via proton symport
   H+ [extracellular space] + (R)-Pantothenate [extracellular space] <-> H+ [cytosol] + (R)-Pantothenate [cytosol]

28. Putrescine/ornithine antiporter
   Ornithine [cytosol] + Putrescine [extracellular space] <-> Putrescine [cytosol] + Ornithine [extracellular space]

29. L-serine via sodium symport
   Sodium [extracellular space] + L-Serine [extracellular space] -> Sodium [cytosol] + L-Serine [cytosol]
   Genes: CHCC4895_ID_26_21

30. Spermidine transport out via proton antiport
   Spermidine [cytosol] + H+ [extracellular space] -> H+ [cytosol] + Spermidine [extracellular space]
   Genes: CHCC4895_ID_11_55

31. L-threonine  via sodium symport
   Sodium [extracellular space] + L-Threonine [extracellular space] -> Sodium [cytosol] + L-Threonine [cytosol]
   Genes: CHCC4895_ID_26_21

32. Urea transport via facilitate diffusion
   Urea [extracellular space] <-> Urea [cytosol]
   Genes: CHCC4895_ID_26_44

Subsystem: Transport, extracellular